iMM904 (bheavner/yeast_models): Oxidative Phosphorylation
Organism: Saccharomyces cerevisiae S288C
19 reactions and 75 genes.

reaction | equation | compartment | EC | gene rule | PMID
ATP synthase Golgi Apparatus | 3 H [cytosol] + ADP [Golgi_Apparatus] + Phosphate [Golgi_Apparatus] → ATP [Golgi_Apparatus] + 2 H [Golgi_Apparatus] + H2O [Golgi_Apparatus] | several | 3.6.3.14 | VMA2 [YBR127C] and VMA1 [YDL185W] and VMA3 [YEL027W] and VMA8 [YEL051W] and VMA7 [YGR020C] and VMA16 [YHR026W] and VMA10 [YHR039C-A] and VMA5 [YKL080W] and VMA6 [YLR447C] and STV1 [YMR054W] and VMA4 [YOR332W] and VMA11 [YPL234C] and VMA13 [YPR036W] | -
ATP synthase mitochondrial | 3 H [cytosol] + ADP [mitochondria] + Phosphate [mitochondria] → ATP [mitochondria] + 2 H [mitochondria] + H2O [mitochondria] | several | 3.6.3.14 | (ATP8 [Q0080] and ATP6 [Q0085] and OLI1 [Q0130] and ATP1 [YBL099W] and ATP3 [YBR039W] and ATP16 [YDL004W] and INH1 [YDL181W] and ATP5 [YDR298C] and ATP17 [YDR377W] and ATP2 [YJR121W] and ATP7 [YKL016C] and ATP14 [YLR295C] and ATP18 [YML081C-A] and ATP4 [YPL078C] and ATP15 [YPL271W]) or (ATP8 [Q0080] and ATP6 [Q0085] and OLI1 [Q0130] and ATP1 [YBL099W] and ATP3 [YBR039W] and ATP16 [YDL004W] and INH1 [YDL181W] and ATP5 [YDR298C] and TIM11 [YDR322C-A] and ATP17 [YDR377W] and ATP2 [YJR121W] and ATP7 [YKL016C] and ATP14 [YLR295C] and ATP18 [YML081C-A] and ATP19 [YOL077W-A] and ATP4 [YPL078C] and ATP15 [YPL271W] and ATP20 [YPR020W]) | -
ATP synthase vacuole | 3 H [cytosol] + ADP [vacuole] + Phosphate [vacuole] → ATP [vacuole] + 2 H [vacuole] + H2O [vacuole] | several | 3.6.3.14 | VMA2 [YBR127C] and VMA1 [YDL185W] and VMA3 [YEL027W] and VMA8 [YEL051W] and VMA7 [YGR020C] and VMA16 [YHR026W] and VMA10 [YHR039C-A] and VMA5 [YKL080W] and VMA6 [YLR447C] and VPH1 [YOR270C] and VMA4 [YOR332W] and VMA11 [YPL234C] and VMA13 [YPR036W] | -
formate dehydrogenase cytosolicmitochondrial | Formate [cytosol] + H [cytosol] + Ubiquinone 6 [mitochondria] → CO2 [cytosol] + Ubiquinol 6 [mitochondria] | several | 1.2.2.1 | - | -
fumarase | Fumarate + H2O ⇌ L Malate | cytosol | 4.2.1.2 | FUM1 [YPL262W] | -
malate dehydrogenase | L Malate + Nicotinamide adenine dinucleotide ⇌ H + Nicotinamide adenine dinucleotide reduced + Oxaloacetate | cytosol | 1.1.1.37 | MDH2 [YOL126C] | -
malate dehydrogenase peroxisomal | L Malate + Nicotinamide adenine dinucleotide ⇌ H + Nicotinamide adenine dinucleotide reduced + Oxaloacetate | peroxisome | 1.1.1.37 | MDH3 [YDL078C] | -
NADH dehydrogenase cytosolicmitochondrial | H [cytosol] + Nicotinamide adenine dinucleotide reduced [cytosol] + Ubiquinone 6 [mitochondria] → Nicotinamide adenine dinucleotide [cytosol] + Ubiquinol 6 [mitochondria] | several | 1.6.99.3 | NDE1 [YMR145C] or NDE2 [YDL085W] | -
NADH dehydrogenase mitochondrial | H + Nicotinamide adenine dinucleotide reduced + Ubiquinone 6 → Nicotinamide adenine dinucleotide + Ubiquinol 6 | mitochondria | 1.6.99.3 | NDI1 [YML120C] or ACP1 [YKL192C] | -
inorganic diphosphatase | H2O + Diphosphate → H + 2 Phosphate | cytosol | 3.6.1.1 | IPP1 [YBR011C] | -
inorganic diphosphatase | H2O + Diphosphate → H + 2 Phosphate | mitochondria | 3.6.1.1 | PPA2 [YMR267W] | -
succinate dehydrogenase ubiquinone 6 mitochondrial | Flavin adenine dinucleotide reduced + Ubiquinone 6 ⇌ Flavin adenine dinucleotide oxidized + Ubiquinol 6 | mitochondria | 1.3.5.1 | (SDH4 [YDR178W] and SDH3 [YKL141W] and SDH1 [YKL148C] and SDH2 [YLL041C]) or (SDH3 [YKL141W] and SDH1 [YKL148C] and SDH2 [YLL041C] and SHH4 [YLR164W]) or (SDH4 [YDR178W] and SDH1 [YKL148C] and SDH2 [YLL041C] and SHH3 [YMR118C]) or (SDH4 [YDR178W] and SDH9 [YJL045W] and SDH3 [YKL141W] and SDH2 [YLL041C]) | -
Cytochrome c peroxidase mitochondrial | 2 Ferrocytochrome c + Hydrogen peroxide → 2 Ferricytochrome c + 2 H2O | mitochondria | - | (CCP1 [YKR066C] and CYC1 [YJR048W]) or (CCP1 [YKR066C] and CYC7 [YEL039C]) | -
ubiquinol 6 cytochrome c reductase | 2 Ferricytochrome c [mitochondria] + 1.5 H [mitochondria] + Ubiquinol 6 [mitochondria] → 1.5 H [cytosol] + 2 Ferrocytochrome c [mitochondria] + Ubiquinone 6 [mitochondria] | several | 1.10.2.2 | ((COB [Q0105] and COR1 [YBL045C] and QCR7 [YDR529C] and RIP1 [YEL024W] and QCR6 [YFR033C] and QCR9 [YGR183C] and QCR10 [YHR001W-A] and QCR8 [YJL166W] and CYT1 [YOR065W] and QCR2 [YPR191W]) and CYC7 [YEL039C]) or ((COB [Q0105] and COR1 [YBL045C] and QCR7 [YDR529C] and RIP1 [YEL024W] and QCR6 [YFR033C] and QCR9 [YGR183C] and QCR10 [YHR001W-A] and QCR8 [YJL166W] and CYT1 [YOR065W] and QCR2 [YPR191W]) and CYC1 [YJR048W]) | -
cytochrome c oxidase mitochondrial | 4 Ferrocytochrome c [mitochondria] + 6 H [mitochondria] + O2 [mitochondria] → 6 H [cytosol] + 4 Ferricytochrome c [mitochondria] + 2 H2O [mitochondria] | several | 1.9.3.1 | ((COX1 [Q0045] and COX2 [Q0250] and COX3 [Q0275] and COX9 [YDL067C] and COX4 [YGL187C] and COX13 [YGL191W] and COX6 [YHR051W] and COX12 [YLR038C] and COX8 [YLR395C] and COX7 [YMR256C] and COX5A [YNL052W]) and CYC7 [YEL039C]) or ((COX1 [Q0045] and COX2 [Q0250] and COX3 [Q0275] and COX9 [YDL067C] and COX4 [YGL187C] and COX13 [YGL191W] and COX6 [YHR051W] and COX12 [YLR038C] and COX8 [YLR395C] and COX7 [YMR256C] and COX5A [YNL052W]) and CYC1 [YJR048W]) or ((COX1 [Q0045] and COX2 [Q0250] and COX3 [Q0275] and COX9 [YDL067C] and COX4 [YGL187C] and COX13 [YGL191W] and COX6 [YHR051W] and COX5B [YIL111W] and COX12 [YLR038C] and COX8 [YLR395C] and COX7 [YMR256C]) and CYC1 [YJR048W]) or ((COX1 [Q0045] and COX2 [Q0250] and COX3 [Q0275] and COX9 [YDL067C] and COX4 [YGL187C] and COX13 [YGL191W] and COX6 [YHR051W] and COX5B [YIL111W] and COX12 [YLR038C] and COX8 [YLR395C] and COX7 [YMR256C]) and CYC7 [YEL039C]) | -
fumarate reductase | Flavin adenine dinucleotide reduced + Fumarate → Flavin adenine dinucleotide oxidized + Succinate | mitochondria | 1.3.99.1 | OSM1 [YJR051W] | -
succinate dehydrogenase | Flavin adenine dinucleotide oxidized + Succinate ⇌ Flavin adenine dinucleotide reduced + Fumarate | mitochondria | 1.3.99.1 | (SDH3 [YKL141W] and SDH1 [YKL148C] and SDH2 [YLL041C] and SHH4 [YLR164W]) or (SDH4 [YDR178W] and SDH1 [YKL148C] and SDH2 [YLL041C] and SHH3 [YMR118C]) or (SDH4 [YDR178W] and SDH9 [YJL045W] and SDH3 [YKL141W] and SDH2 [YLL041C]) or (SDH4 [YDR178W] and SDH3 [YKL141W] and SDH1 [YKL148C] and SDH2 [YLL041C]) | -
fumarase mitochondrial | Fumarate + H2O ⇌ L Malate | mitochondria | 4.2.1.2 | FUM1 [YPL262W] | -
malate dehydrogenase mitochondrial | L Malate + Nicotinamide adenine dinucleotide ⇌ H + Nicotinamide adenine dinucleotide reduced + Oxaloacetate | mitochondria | 1.1.1.37 | MDH1 [YKL085W] | -

Genes: VMA2, VMA1, VMA3, VMA8, VMA7, VMA16, VMA10, VMA5, VMA6, STV1, VMA4, VMA11, VMA13, ATP8, ATP6, OLI1, ATP1, ATP3, ATP16, INH1, ATP5, ATP17, ATP2, ATP7, ATP14, ATP18, ATP4, ATP15, TIM11, ATP19, ATP20, VPH1, CCP1, CYC1, CYC7, COX1, COX2, COX3, COX9, COX4, COX13, COX6, COX12, COX8, COX7, COX5A, COX5B, COB, COR1, QCR7, RIP1, QCR6, QCR9, QCR10, QCR8, CYT1, QCR2, OSM1, FUM1, MDH2, MDH1, MDH3, NDE1, NDE2, NDI1, ACP1, IPP1, PPA2, SDH3, SDH1, SDH2, SHH4, SDH4, SHH3, SDH9